Metabolic pathways - Thermococcus pacificus (part 1 of 3)
KEGG pathway tpaf01100
Organism: Thermococcus pacificus (Prokaryotes > Archaea > Methanobacteriota > Thermococcus)
Genes are placed on KEGG's reference pathway by orthology. The organism may not use every step.
Class: Pathway map

[Glycolysis (Embden-Meyerhof pathway), glucose => pyruvate (module M00001, complete in this genome)]
1. alpha-D-Glucose <=> alpha-D-Glucose 6-phosphate. alpha-D-Glucose + ADP <=> alpha-D-Glucose 6-phosphate + AMP (R09085, EC 2.7.1.147). Catalysed by ADP-dependent phosphofructokinase/glucokinase: A3L08_05185, A3L08_09265.
2. alpha-D-Glucose 6-phosphate <=> D-Fructose 6-phosphate (R13199, EC 5.3.1.9). Catalysed by glucose-6-phosphate isomerase, archaeal: A3L08_05190.
3. D-Fructose 6-phosphate <=> D-Fructose 1,6-bisphosphate. ADP + D-Fructose 6-phosphate <=> AMP + D-Fructose 1,6-bisphosphate (R05805, EC 2.7.1.146). Catalysed by ADP-dependent phosphofructokinase/glucokinase: A3L08_05185, A3L08_09265.
4. D-Fructose 1,6-bisphosphate <=> Glycerone phosphate + D-Glyceraldehyde 3-phosphate (R01068, EC 4.1.2.13). Catalysed by fructose 1,6-bisphosphate aldolase/phosphatase: A3L08_01465; fructose-bisphosphate aldolase, class I: A3L08_08420.
5. Glycerone phosphate <=> D-Glyceraldehyde 3-phosphate. D-Glyceraldehyde 3-phosphate <=> Glycerone phosphate (R01015, EC 5.3.1.1). Catalysed by triosephosphate isomerase (TIM): A3L08_01995.
6. D-Glyceraldehyde 3-phosphate <=> 3-Phospho-D-glyceroyl phosphate. D-Glyceraldehyde 3-phosphate + Orthophosphate + NAD+ <=> 3-Phospho-D-glyceroyl phosphate + NADH + H+ (R01061, EC 1.2.1.59). Catalysed by glyceraldehyde-3-phosphate dehydrogenase (NAD(P)+) (phosphorylating): A3L08_07140. Alternatively: D-Glyceraldehyde 3-phosphate + Orthophosphate + NADP+ <=> 3-Phospho-D-glyceroyl phosphate + NADPH + H+ (R01063, EC 1.2.1.59). Catalysed by glyceraldehyde-3-phosphate dehydrogenase (NAD(P)+) (phosphorylating): A3L08_07140.
7. 3-Phospho-D-glyceroyl phosphate <=> 3-Phospho-D-glycerate. ATP + 3-Phospho-D-glycerate <=> ADP + 3-Phospho-D-glyceroyl phosphate (R01512, EC 2.7.2.3). Catalysed by phosphoglycerate kinase: A3L08_09010.
* Alternative to steps 6-7: D-Glyceraldehyde 3-phosphate <=> 3-Phospho-D-glycerate. D-Glyceraldehyde 3-phosphate + H2O + 2 Oxidized ferredoxin <=> 3-Phospho-D-glycerate + 2 H+ + 2 Reduced ferredoxin (R07159, EC 1.2.7.6). Catalysed by glyceraldehyde-3-phosphate dehydrogenase (ferredoxin): A3L08_01460.
8. 3-Phospho-D-glycerate <=> 2-Phospho-D-glycerate. 2-Phospho-D-glycerate <=> 3-Phospho-D-glycerate (R01518, EC 5.4.2.12). Catalysed by 2,3-bisphosphoglycerate-independent phosphoglycerate mutase: A3L08_05890.
9. 2-Phospho-D-glycerate <=> Phosphoenolpyruvate. 2-Phospho-D-glycerate <=> Phosphoenolpyruvate + H2O (R00658, EC 4.2.1.11). Catalysed by enolase 1/2/3: eno (A3L08_01875), A3L08_04270.
10. Phosphoenolpyruvate <=> Pyruvate. ATP + Pyruvate <=> ADP + Phosphoenolpyruvate (R00200, EC 2.7.1.40). Catalysed by pyruvate kinase: A3L08_07805.

[Gluconeogenesis, oxaloacetate => fructose-6P (module M00003, complete in this genome)]
1. Oxaloacetate <=> Phosphoenolpyruvate. GTP + Oxaloacetate <=> GDP + Phosphoenolpyruvate + CO2 (R00431, EC 4.1.1.32). Catalysed by phosphoenolpyruvate carboxykinase (GTP): A3L08_04885. Alternatively: ITP + Oxaloacetate <=> IDP + Phosphoenolpyruvate + CO2 (R00726, EC 4.1.1.32). Catalysed by phosphoenolpyruvate carboxykinase (GTP): A3L08_04885.
2. Phosphoenolpyruvate <=> 2-Phospho-D-glycerate. Reaction R00658 (eno, A3L08_04270), as in step 9 of module M00001.
3. 2-Phospho-D-glycerate <=> 3-Phospho-D-glycerate. Reaction R01518 (A3L08_05890), as in step 8 of module M00001.
4. 3-Phospho-D-glycerate <=> 3-Phospho-D-glyceroyl phosphate. Reaction R01512 (A3L08_09010), as in step 7 of module M00001.
5. 3-Phospho-D-glyceroyl phosphate <=> D-Glyceraldehyde 3-phosphate. Reaction R01061 (A3L08_07140), as in step 6 of module M00001. Alternatively: Reaction R01063 (A3L08_07140), as in step 6 of module M00001.
6. D-Glyceraldehyde 3-phosphate <=> Glycerone phosphate. Reaction R01015 (A3L08_01995), as in step 5 of module M00001.
7. Glycerone phosphate + D-Glyceraldehyde 3-phosphate <=> D-Fructose 1,6-bisphosphate. Reaction R01068 (A3L08_01465, A3L08_08420), as in step 4 of module M00001.
8. D-Fructose 1,6-bisphosphate <=> D-Fructose 6-phosphate. D-Fructose 1,6-bisphosphate + H2O <=> D-Fructose 6-phosphate + Orthophosphate (R00762, EC 3.1.3.11). Catalysed by fructose 1,6-bisphosphate aldolase/phosphatase: A3L08_01465.

[Pentose bisphosphate pathway (nucleoside degradation), archaea, nucleoside/NMP => 3-PGA/glycerone phosphate (module M00968, complete in this genome)]
1. Uridine <=> alpha-D-Ribose 1-phosphate. Uridine + Orthophosphate <=> Uracil + alpha-D-Ribose 1-phosphate (R01876, EC 2.4.2.3). Catalysed by uridine phosphorylase: A3L08_04370.
2. New starting compound: Guanosine <=> alpha-D-Ribose 1-phosphate. Guanosine + Orthophosphate <=> Guanine + alpha-D-Ribose 1-phosphate (R02147, EC 2.4.2.15). Catalysed by guanosine phosphorylase: A3L08_04350.
3. alpha-D-Ribose 1-phosphate <=> D-Ribose 1,5-bisphosphate. ADP + alpha-D-Ribose 1-phosphate <=> AMP + D-Ribose 1,5-bisphosphate (R11535, EC 2.7.1.212). Catalysed by alpha-D-ribose-1-phosphate 5-kinase (ADP): A3L08_01380.
4. New starting compound: AMP <=> D-Ribose 1,5-bisphosphate. AMP + Orthophosphate <=> Adenine + D-Ribose 1,5-bisphosphate (R10836, EC 2.4.2.57). Catalysed by AMP phosphorylase: A3L08_09185.
5. New starting compound: CMP <=> D-Ribose 1,5-bisphosphate. CMP + Orthophosphate <=> Cytosine + D-Ribose 1,5-bisphosphate (R10837, EC 2.4.2.57). Catalysed by AMP phosphorylase: A3L08_09185.
6. New starting compound: UMP <=> D-Ribose 1,5-bisphosphate. UMP + Orthophosphate <=> Uracil + D-Ribose 1,5-bisphosphate (R10838, EC 2.4.2.57). Catalysed by AMP phosphorylase: A3L08_09185.
7. D-Ribose 1,5-bisphosphate <=> D-Ribulose 1,5-bisphosphate (R10555, EC 5.3.1.29). Catalysed by ribose 1,5-bisphosphate isomerase: A3L08_00550.
8. D-Ribulose 1,5-bisphosphate <=> 3-Phospho-D-glycerate. D-Ribulose 1,5-bisphosphate + Oxygen <=> 3-Phospho-D-glycerate + 2-Phosphoglycolate (R03140, EC 4.1.1.39). Catalysed by ribulose-bisphosphate carboxylase large chain: A3L08_00080.
9. From the product of step 7: D-Ribulose 1,5-bisphosphate <=> D-Ribulose 1-phosphate. Reaction R13090. No gene is listed for this step.
10. D-Ribulose 1-phosphate <=> Glycerone phosphate. D-Ribulose 1-phosphate <=> Glycerone phosphate + Glycolaldehyde (R12696, EC 4.1.2.17). Catalysed by L-fuculose-phosphate aldolase: A3L08_01575.

[C5 isoprenoid biosynthesis, mevalonate pathway, archaea (module M00849, complete in this genome)]
1. Acetyl-CoA <=> Acetoacetyl-CoA. 2 Acetyl-CoA <=> CoA + Acetoacetyl-CoA (R00238, EC 2.3.1.9). Catalysed by acetyl-CoA C-acetyltransferase: A3L08_00525.
2. Acetoacetyl-CoA + Acetyl-CoA <=> (S)-3-Hydroxy-3-methylglutaryl-CoA. (S)-3-Hydroxy-3-methylglutaryl-CoA + CoA <=> Acetyl-CoA + H2O + Acetoacetyl-CoA (R01978, EC 2.3.3.10). Catalysed by hydroxymethylglutaryl-CoA synthase: A3L08_00530.
3. (S)-3-Hydroxy-3-methylglutaryl-CoA <=> (R)-Mevalonate. (R)-Mevalonate + CoA + 2 NADP+ <=> (S)-3-Hydroxy-3-methylglutaryl-CoA + 2 NADPH + 2 H+ (R02082, EC 1.1.1.34). Catalysed by hydroxymethylglutaryl-CoA reductase (NADPH): A3L08_05690.
4. (R)-Mevalonate <=> (R)-5-Phosphomevalonate. ATP + (R)-Mevalonate <=> ADP + (R)-5-Phosphomevalonate (R02245, EC 2.7.1.36). Catalysed by mevalonate kinase: A3L08_04385.
5. (R)-5-Phosphomevalonate <=> trans-Anhydromevalonate 5-phosphate. (R)-5-Phosphomevalonate <=> trans-Anhydromevalonate 5-phosphate + H2O (R12894, EC 4.2.1.182). Catalysed by phosphomecalonate degydratase small subunit: A3L08_06355; phosphomecalonate degydratase large subunit: A3L08_06360.
6. trans-Anhydromevalonate 5-phosphate <=> Isopentenyl phosphate. trans-Anhydromevalonate 5-phosphate <=> Isopentenyl phosphate + CO2 (R12895, EC 4.1.1.126). Catalysed by flavin prenyltransferase: A3L08_07795; anhydromevalonate phosphate decarboxylase: A3L08_05655.
7. From the product of step 3: (R)-Mevalonate <=> (R)-Mevalonate 3-phosphate. Reaction R10779. No gene is listed for this step.
8. (R)-Mevalonate 3-phosphate <=> (R)-Mevalonate 3,5-bisphosphate. Reaction R10780. No gene is listed for this step.
9. (R)-Mevalonate 3,5-bisphosphate <=> Isopentenyl phosphate. Reaction R10781. No gene is listed for this step.
10. Isopentenyl phosphate <=> Isopentenyl diphosphate. ATP + Isopentenyl phosphate <=> ADP + Isopentenyl diphosphate (R10093, EC 2.7.4.26). Catalysed by isopentenyl phosphate kinase: A3L08_04390.
11. Isopentenyl diphosphate <=> Dimethylallyl diphosphate (R01123, EC 5.3.3.2). Catalysed by isopentenyl-diphosphate Delta-isomerase: A3L08_04415.

[Coenzyme A biosynthesis, archaea, 2-oxoisovalerate => 4-phosphopantoate => CoA (module M00914, complete in this genome)]
1. 3-Methyl-2-oxobutanoic acid <=> 2-Dehydropantoate. 5,10-Methylenetetrahydrofolate + 3-Methyl-2-oxobutanoic acid + H2O <=> Tetrahydrofolate + 2-Dehydropantoate (R01226, EC 2.1.2.11). Catalysed by 3-methyl-2-oxobutanoate hydroxymethyltransferase: A3L08_07520.
2. 2-Dehydropantoate <=> (R)-Pantoate. (R)-Pantoate + NADP+ <=> 2-Dehydropantoate + NADPH + H+ (R02472, EC 1.1.1.169). Catalysed by 2-dehydropantoate 2-reductase: A3L08_01255.
3. (R)-Pantoate <=> (R)-4-Phosphopantoate. ATP + (R)-Pantoate <=> ADP + (R)-4-Phosphopantoate (R09378, EC 2.7.1.169). Catalysed by pantoate kinase: A3L08_01515.
4. (R)-4-Phosphopantoate <=> D-4'-Phosphopantothenate. ATP + (R)-4-Phosphopantoate + beta-Alanine <=> AMP + Diphosphate + D-4'-Phosphopantothenate (R09379, EC 6.3.2.36). Catalysed by 4-phosphopantoate---beta-alanine ligase: A3L08_00770.
5. D-4'-Phosphopantothenate <=> (R)-4'-Phosphopantothenoyl-L-cysteine. CTP + D-4'-Phosphopantothenate + L-Cysteine <=> CMP + Diphosphate + (R)-4'-Phosphopantothenoyl-L-cysteine (R04231, EC 6.3.2.5). Catalysed by phosphopantothenoylcysteine decarboxylase / phosphopantothenate---cysteine ligase: A3L08_07840.
6. (R)-4'-Phosphopantothenoyl-L-cysteine <=> Pantetheine 4'-phosphate. (R)-4'-Phosphopantothenoyl-L-cysteine <=> Pantetheine 4'-phosphate + CO2 (R03269, EC 4.1.1.36). Catalysed by phosphopantothenoylcysteine decarboxylase / phosphopantothenate---cysteine ligase: A3L08_07840.
7. Pantetheine 4'-phosphate <=> Dephospho-CoA. ATP + Pantetheine 4'-phosphate <=> Diphosphate + Dephospho-CoA (R03035, EC 2.7.7.3). Catalysed by pantetheine-phosphate adenylyltransferase: A3L08_01990.
8. Dephospho-CoA <=> CoA. GTP + Dephospho-CoA <=> GDP + CoA (R12608, EC 2.7.1.237). Catalysed by GTP-dependent dephospho-CoA kinase: A3L08_03370.

[Pyrimidine ribonucleotide biosynthesis, UMP => UDP/UTP,CDP/CTP (module M00052, complete in this genome)]
1. UMP <=> UDP. ATP + UMP <=> ADP + UDP (R00158, EC 2.7.4.22). Catalysed by uridylate kinase: A3L08_00665.
2. UDP <=> UTP. ATP + UDP <=> ADP + UTP (R00156, EC 2.7.4.6). Catalysed by nucleoside-diphosphate kinase: A3L08_08800.
3. UTP <=> CTP. ATP + UTP + Ammonia <=> ADP + Orthophosphate + CTP (R00571, EC 6.3.4.2). Catalysed by CTP synthase: pyrG (A3L08_05455). Alternatively: ATP + UTP + L-Glutamine + H2O <=> ADP + Orthophosphate + CTP + L-Glutamate (R00573, EC 6.3.4.2). Catalysed by CTP synthase: pyrG.
4. CTP <=> CDP. ATP + CDP <=> ADP + CTP (R00570, EC 2.7.4.6). Catalysed by nucleoside-diphosphate kinase: A3L08_08800.

[Molybdenum cofactor biosynthesis, GTP => molybdenum cofactor (module M00880, complete in this genome)]
1. GTP <=> (8S)-3',8-Cyclo-7,8-dihydroguanosine 5'-triphosphate. GTP + S-Adenosyl-L-methionine + Reduced acceptor <=> (8S)-3',8-Cyclo-7,8-dihydroguanosine 5'-triphosphate + 5'-Deoxyadenosine + L-Methionine + Acceptor (R09394, EC 4.1.99.22). Catalysed by GTP 3',8-cyclase: A3L08_00960.
2. (8S)-3',8-Cyclo-7,8-dihydroguanosine 5'-triphosphate <=> Precursor Z. (8S)-3',8-Cyclo-7,8-dihydroguanosine 5'-triphosphate + H2O <=> Precursor Z + Diphosphate (R11372, EC 4.6.1.17). Catalysed by cyclic pyranopterin monophosphate synthase: A3L08_07570.
3. Precursor Z <=> Molybdopterin. Precursor Z + 2 Thiocarboxy-[sulfur-carrier protein] <=> Molybdopterin + 2 Sulfur-carrier protein (R09395, EC 2.8.1.12). Catalysed by molybdopterin synthase catalytic subunit: A3L08_01920.
4. Molybdopterin <=> Adenylated molybdopterin. ATP + Molybdopterin <=> Diphosphate + Adenylated molybdopterin (R09726, EC 2.7.7.75). Catalysed by molybdopterin adenylyltransferase: A3L08_07655.
5. Adenylated molybdopterin <=> Molybdoenzyme molybdenum cofactor. Adenylated molybdopterin + Molybdate <=> Molybdoenzyme molybdenum cofactor + AMP + H2O (R09735, EC 2.10.1.1). Catalysed by molybdopterin molybdotransferase: A3L08_07650, A3L08_09415.

[Thiamine biosynthesis, archaea, AIR (+ NAD+) => TMP/TPP (module M00896, complete in this genome)]
1. Glycine + NAD+ <=> ADP-5-ethyl-4-methylthiazole-2-carboxylate. NAD+ + Glycine + Hydrogen sulfide <=> Nicotinamide + ADP-5-ethyl-4-methylthiazole-2-carboxylate + 3 H2O (R12026, EC 2.4.2.59). Catalysed by sulfide-dependent adenosine diphosphate thiazole synthase: A3L08_06895.
2. ADP-5-ethyl-4-methylthiazole-2-carboxylate <=> 2-(2-Carboxy-4-methylthiazol-5-yl)ethyl phosphate. Reaction R10711. No gene is listed for this step.
3. New starting compound: Aminoimidazole ribotide <=> 4-Amino-2-methyl-5-(phosphooxymethyl)pyrimidine. Aminoimidazole ribotide + S-Adenosyl-L-methionine <=> 4-Amino-2-methyl-5-(phosphooxymethyl)pyrimidine + 5'-Deoxyadenosine + L-Methionine + Formate + CO (R03472, EC 4.1.99.17). Catalysed by phosphomethylpyrimidine synthase: A3L08_06900.
4. 4-Amino-2-methyl-5-(phosphooxymethyl)pyrimidine <=> 4-Amino-5-hydroxymethyl-2-methylpyrimidine diphosphate. ATP + 4-Amino-2-methyl-5-(phosphooxymethyl)pyrimidine <=> ADP + 4-Amino-5-hydroxymethyl-2-methylpyrimidine diphosphate (R04509, EC 2.7.4.7). Catalysed by hydroxymethylpyrimidine kinase / phosphomethylpyrimidine kinase / thiamine-phosphate diphosphorylase: A3L08_06890.
5. 4-Amino-5-hydroxymethyl-2-methylpyrimidine diphosphate + 2-(2-Carboxy-4-methylthiazol-5-yl)ethyl phosphate <=> Thiamin monophosphate. 4-Amino-5-hydroxymethyl-2-methylpyrimidine diphosphate + 2-(2-Carboxy-4-methylthiazol-5-yl)ethyl phosphate <=> Thiamin monophosphate + Diphosphate + CO2 (R10712, EC 2.5.1.3). Catalysed by hydroxymethylpyrimidine kinase / phosphomethylpyrimidine kinase / thiamine-phosphate diphosphorylase: A3L08_06890.
6. Thiamin monophosphate <=> Thiamin diphosphate. ATP + Thiamin monophosphate <=> ADP + Thiamin diphosphate (R00617, EC 2.7.4.16). Catalysed by thiamine-monophosphate kinase: A3L08_05785.

[Adenine ribonucleotide biosynthesis, IMP => ADP,ATP (module M00049, complete in this genome)]
1. IMP <=> N6-(1,2-Dicarboxyethyl)-AMP. GTP + IMP + L-Aspartate <=> GDP + Orthophosphate + N6-(1,2-Dicarboxyethyl)-AMP (R01135, EC 6.3.4.4). Catalysed by adenylosuccinate synthase: A3L08_08460.
2. N6-(1,2-Dicarboxyethyl)-AMP <=> AMP. N6-(1,2-Dicarboxyethyl)-AMP <=> Fumarate + AMP (R01083, EC 4.3.2.2). Catalysed by adenylosuccinate lyase: A3L08_08565.
3. AMP <=> ADP. ATP + AMP <=> 2 ADP (R00127, EC 2.7.4.3). Catalysed by adenylate kinase: A3L08_04170, A3L08_04530, A3L08_07270; adenylate kinase: A3L08_09130.
4. ADP <=> ATP. ATP + NDP <=> ADP + Nucleoside triphosphate (R00331, EC 2.7.4.6). Catalysed by nucleoside-diphosphate kinase: A3L08_08800.

[Polyamine biosynthesis, arginine => agmatine => putrescine => spermidine (module M00133, complete in this genome)]
1. L-Arginine <=> Agmatine. L-Arginine <=> Agmatine + CO2 (R00566, EC 4.1.1.19). Catalysed by arginine decarboxylase: A3L08_00415.
2. Agmatine <=> Putrescine. Agmatine + H2O <=> Putrescine + Urea (R01157, EC 3.5.3.11). Catalysed by agmatinase: A3L08_04630, A3L08_05815.
3. New starting compound: S-Adenosyl-L-methionine <=> S-Adenosylmethioninamine. S-Adenosyl-L-methionine + H+ <=> S-Adenosylmethioninamine + CO2 (R00178, EC 4.1.1.50). Catalysed by S-adenosylmethionine decarboxylase: A3L08_02550.
4. S-Adenosylmethioninamine + Putrescine <=> Spermidine. S-Adenosylmethioninamine + Putrescine <=> 5'-Methylthioadenosine + Spermidine (R01920, EC 2.5.1.16). Catalysed by spermidine synthase: A3L08_00425.

[dTDP-L-Rha biosynthesis, Glc-1P => dTDP-L-Rha (module M00793, complete in this genome)]
1. D-Glucose 1-phosphate <=> dTDP-glucose. dTTP + D-Glucose 1-phosphate <=> Diphosphate + dTDP-glucose (R02328, EC 2.7.7.24). Catalysed by glucose-1-phosphate thymidylyltransferase: A3L08_02960, A3L08_03035; UDP-N-acetylglucosamine diphosphorylase / glucose-1-phosphate thymidylyltransferase / UDP-N-acetylgalactosamine diphosphorylase / glucosamine-1-phosphate N-acetyltransferase / galactosamine-1-phosphate N-acetyltransferase: A3L08_05490.
2. dTDP-glucose <=> dTDP-4-oxo-6-deoxy-D-glucose. dTDP-glucose <=> dTDP-4-oxo-6-deoxy-D-glucose + H2O (R06513, EC 4.2.1.46). Catalysed by dTDP-glucose 4,6-dehydratase: A3L08_03040.
3. dTDP-4-oxo-6-deoxy-D-glucose <=> dTDP-4-dehydro-beta-L-rhamnose (R06514, EC 5.1.3.13). Catalysed by dTDP-4-dehydrorhamnose 3,5-epimerase: A3L08_03045.
4. dTDP-4-dehydro-beta-L-rhamnose <=> dTDP-L-rhamnose. dTDP-L-rhamnose + NADP+ <=> dTDP-4-dehydro-beta-L-rhamnose + NADPH + H+ (R02777, EC 1.1.1.133). Catalysed by dTDP-4-dehydrorhamnose reductase: A3L08_03060.

[UDP-GlcNAc biosynthesis, prokaryotes, Fru-6P => UDP-GlcNAc (module M00909, complete in this genome)]
1. D-Fructose 6-phosphate <=> D-Glucosamine 6-phosphate. L-Glutamine + D-Fructose 6-phosphate <=> L-Glutamate + D-Glucosamine 6-phosphate (R00768, EC 2.6.1.16). Catalysed by glutamine---fructose-6-phosphate transaminase (isomerizing): A3L08_07285.
2. D-Glucosamine 6-phosphate <=> alpha-D-Glucosamine 1-phosphate. alpha-D-Glucosamine 1-phosphate <=> D-Glucosamine 6-phosphate (R02060, EC 5.4.2.10). Catalysed by phosphoglucosamine mutase: glmM (A3L08_01120).
3. alpha-D-Glucosamine 1-phosphate <=> N-Acetyl-alpha-D-glucosamine 1-phosphate. Acetyl-CoA + alpha-D-Glucosamine 1-phosphate <=> CoA + N-Acetyl-alpha-D-glucosamine 1-phosphate (R05332, EC 2.3.1.157). Catalysed by UDP-N-acetylglucosamine diphosphorylase / glucose-1-phosphate thymidylyltransferase / UDP-N-acetylgalactosamine diphosphorylase / glucosamine-1-phosphate N-acetyltransferase / galactosamine-1-phosphate N-acetyltransferase: A3L08_05490.
4. N-Acetyl-alpha-D-glucosamine 1-phosphate <=> UDP-N-acetyl-alpha-D-glucosamine. UTP + N-Acetyl-alpha-D-glucosamine 1-phosphate <=> Diphosphate + UDP-N-acetyl-alpha-D-glucosamine (R00416, EC 2.7.7.23). Catalysed by UDP-N-acetylglucosamine diphosphorylase / glucose-1-phosphate thymidylyltransferase / UDP-N-acetylgalactosamine diphosphorylase / glucosamine-1-phosphate N-acetyltransferase / galactosamine-1-phosphate N-acetyltransferase: A3L08_05490.

[Serine biosynthesis, glycerate-3P => serine (module M00020, complete in this genome)]
1. 3-Phospho-D-glycerate <=> 3-Phosphonooxypyruvate. 3-Phospho-D-glycerate + NAD+ <=> 3-Phosphonooxypyruvate + NADH + H+ (R01513, EC 1.1.1.95). Catalysed by D-3-phosphoglycerate dehydrogenase / 2-oxoglutarate reductase: A3L08_01245.
2. 3-Phosphonooxypyruvate <=> O-Phospho-L-serine. O-Phospho-L-serine + 2-Oxoglutarate <=> 3-Phosphonooxypyruvate + L-Glutamate (R04173, EC 2.6.1.52). Catalysed by phosphoserine transaminase: A3L08_04020.
3. O-Phospho-L-serine <=> L-Serine. O-Phospho-L-serine + H2O <=> L-Serine + Orthophosphate (R00582, EC 3.1.3.3). Catalysed by phosphoserine phosphatase: A3L08_09740.

[C10-C20 isoprenoid biosynthesis, bacteria (module M00364, complete in this genome)]
1. Dimethylallyl diphosphate + Isopentenyl diphosphate <=> Geranyl diphosphate. Dimethylallyl diphosphate + Isopentenyl diphosphate <=> Diphosphate + Geranyl diphosphate (R01658, EC 2.5.1.1). Catalysed by geranylgeranyl diphosphate synthase, type I: A3L08_04425.
2. Geranyl diphosphate + Isopentenyl diphosphate <=> trans,trans-Farnesyl diphosphate. Geranyl diphosphate + Isopentenyl diphosphate <=> Diphosphate + trans,trans-Farnesyl diphosphate (R02003, EC 2.5.1.10). Catalysed by geranylgeranyl diphosphate synthase, type I: A3L08_04425.
3. trans,trans-Farnesyl diphosphate + Isopentenyl diphosphate <=> Geranylgeranyl diphosphate. trans,trans-Farnesyl diphosphate + Isopentenyl diphosphate <=> Diphosphate + Geranylgeranyl diphosphate (R02061, EC 2.5.1.29). Catalysed by geranylgeranyl diphosphate synthase, type I: A3L08_04425.

[Pentose phosphate pathway, archaea, fructose-6P => ribose-5P (module M00580, complete in this genome)]
1. D-Fructose 6-phosphate <=> D-arabino-Hex-3-ulose 6-phosphate. D-arabino-Hex-3-ulose 6-phosphate <=> D-Fructose 6-phosphate (R05339, EC 5.3.1.27). Catalysed by 3-hexulose-6-phosphate synthase / 6-phospho-3-hexuloisomerase: A3L08_04625.
2. D-arabino-Hex-3-ulose 6-phosphate <=> D-Ribulose 5-phosphate. D-Ribulose 5-phosphate + Formaldehyde <=> D-arabino-Hex-3-ulose 6-phosphate (R05338, EC 4.1.2.43). Catalysed by 3-hexulose-6-phosphate synthase / 6-phospho-3-hexuloisomerase: A3L08_04625.
3. D-Ribulose 5-phosphate <=> D-Ribose 5-phosphate. D-Ribose 5-phosphate <=> D-Ribulose 5-phosphate (R01056, EC 5.3.1.6). Catalysed by ribose 5-phosphate isomerase A: A3L08_04555.

[GDP-Man biosynthesis, Fru-6P => GDP-Man (module M01000, complete in this genome)]
1. D-Fructose 6-phosphate <=> D-Mannose 6-phosphate. D-Mannose 6-phosphate <=> D-Fructose 6-phosphate (R00772, EC 5.3.1.8). Catalysed by mannose-1-phosphate guanylyltransferase / mannose-6-phosphate isomerase: cpsB (A3L08_05180).
2. D-Mannose 6-phosphate <=> D-Mannose 1-phosphate (R01818, EC 5.4.2.8). Catalysed by phosphomannomutase / phosphoglucomutase: A3L08_05175.
3. D-Mannose 1-phosphate <=> GDP-mannose. GTP + D-Mannose 1-phosphate <=> Diphosphate + GDP-mannose (R00885, EC 2.7.7.13). Catalysed by mannose-1-phosphate guanylyltransferase: A3L08_04890, A3L08_07255; mannose-1-phosphate guanylyltransferase / mannose-6-phosphate isomerase: cpsB.

[UDP-Gal biosynthesis, Gal => UDP-Gal (module M00554, complete in this genome)]
1. alpha-D-Galactose <=> alpha-D-Galactose 1-phosphate. ATP + alpha-D-Galactose <=> ADP + alpha-D-Galactose 1-phosphate (R01092, EC 2.7.1.6). Catalysed by galactokinase: A3L08_08155.
2. alpha-D-Galactose 1-phosphate <=> UDP-alpha-D-galactose. UDP-glucose + alpha-D-Galactose 1-phosphate <=> D-Glucose 1-phosphate + UDP-alpha-D-galactose (R00955, EC 2.7.7.12). Catalysed by UDPglucose--hexose-1-phosphate uridylyltransferase: A3L08_08135.

[UDP-ManNAcA biosynthesis, UDP-GlcNAc => UDP-ManNAcA (module M01014, complete in this genome)]
1. UDP-N-acetyl-alpha-D-glucosamine <=> UDP-N-acetyl-D-mannosamine (R00420, EC 5.1.3.14). Catalysed by UDP-N-acetylglucosamine 2-epimerase (non-hydrolysing): A3L08_06260.
2. UDP-N-acetyl-D-mannosamine <=> UDP-N-acetyl-D-mannosaminouronate. UDP-N-acetyl-D-mannosamine + 2 NAD+ + H2O <=> UDP-N-acetyl-D-mannosaminouronate + 2 NADH + 2 H+ (R03317, EC 1.1.1.336). Catalysed by UDP-N-acetyl-D-mannosaminuronic acid dehydrogenase: A3L08_06265.

[De novo purine biosynthesis, PRPP + glutamine => IMP (module M00048, partly present)]
1. 5-Phospho-alpha-D-ribose 1-diphosphate + L-Glutamine <=> 5-Phosphoribosylamine. 5-Phosphoribosylamine + Diphosphate + L-Glutamate <=> L-Glutamine + 5-Phospho-alpha-D-ribose 1-diphosphate + H2O (R01072, EC 2.4.2.14). Catalysed by amidophosphoribosyltransferase: A3L08_03230.
2. 5-Phosphoribosylamine <=> 5'-Phosphoribosylglycinamide. ATP + 5-Phosphoribosylamine + Glycine <=> ADP + Orthophosphate + 5'-Phosphoribosylglycinamide (R04144, EC 6.3.4.13). Catalysed by phosphoribosylamine---glycine ligase: A3L08_03255.
3. 5'-Phosphoribosylglycinamide <=> 5'-Phosphoribosyl-N-formylglycinamide. Formate + ATP + 5'-Phosphoribosylglycinamide <=> ADP + Orthophosphate + 5'-Phosphoribosyl-N-formylglycinamide (R06974, EC 6.3.1.21). Catalysed by phosphoribosylglycinamide formyltransferase 2: A3L08_03245.
4. 5'-Phosphoribosyl-N-formylglycinamide <=> 2-(Formamido)-N1-(5'-phosphoribosyl)acetamidine. ATP + 5'-Phosphoribosyl-N-formylglycinamide + L-Glutamine + H2O <=> ADP + Orthophosphate + 2-(Formamido)-N1-(5'-phosphoribosyl)acetamidine + L-Glutamate (R04463, EC 6.3.5.3). Catalysed by phosphoribosylformylglycinamidine synthase subunit PurS: A3L08_03265; phosphoribosylformylglycinamidine synthase subunit PurQ / glutaminase: A3L08_03270; phosphoribosylformylglycinamidine synthase subunit PurL: A3L08_03275.
5. 2-(Formamido)-N1-(5'-phosphoribosyl)acetamidine <=> Aminoimidazole ribotide. ATP + 2-(Formamido)-N1-(5'-phosphoribosyl)acetamidine <=> ADP + Orthophosphate + Aminoimidazole ribotide (R04208, EC 6.3.3.1). Catalysed by phosphoribosylformylglycinamidine cyclo-ligase: A3L08_03240.
6. Aminoimidazole ribotide <=> 5-Carboxyamino-1-(5-phospho-D-ribosyl)imidazole. Reaction R07404. No gene is listed for this step.
7. 5-Carboxyamino-1-(5-phospho-D-ribosyl)imidazole <=> 1-(5-Phospho-D-ribosyl)-5-amino-4-imidazolecarboxylate (R07405, EC 5.4.99.18). Catalysed by 5-(carboxyamino)imidazole ribonucleotide mutase: A3L08_03250.
8. 1-(5-Phospho-D-ribosyl)-5-amino-4-imidazolecarboxylate <=> 1-(5'-Phosphoribosyl)-5-amino-4-(N-succinocarboxamide)-imidazole. ATP + 1-(5-Phospho-D-ribosyl)-5-amino-4-imidazolecarboxylate + L-Aspartate <=> ADP + Orthophosphate + 1-(5'-Phosphoribosyl)-5-amino-4-(N-succinocarboxamide)-imidazole (R04591, EC 6.3.2.6). Catalysed by phosphoribosylaminoimidazole-succinocarboxamide synthase: A3L08_03235, A3L08_06905.
9. 1-(5'-Phosphoribosyl)-5-amino-4-(N-succinocarboxamide)-imidazole <=> 1-(5'-Phosphoribosyl)-5-amino-4-imidazolecarboxamide. 1-(5'-Phosphoribosyl)-5-amino-4-(N-succinocarboxamide)-imidazole <=> Fumarate + 1-(5'-Phosphoribosyl)-5-amino-4-imidazolecarboxamide (R04559, EC 4.3.2.2). Catalysed by adenylosuccinate lyase: A3L08_08565.
10. 1-(5'-Phosphoribosyl)-5-amino-4-imidazolecarboxamide <=> 1-(5'-Phosphoribosyl)-5-formamido-4-imidazolecarboxamide. Formate + ATP + 1-(5'-Phosphoribosyl)-5-amino-4-imidazolecarboxamide <=> ADP + Orthophosphate + 1-(5'-Phosphoribosyl)-5-formamido-4-imidazolecarboxamide (R06975, EC 6.3.4.23). Catalysed by 5-formaminoimidazole-4-carboxamide-1-(beta)-D-ribofuranosyl 5'-monophosphate synthetase: A3L08_03260, A3L08_03280, A3L08_06910.
11. 1-(5'-Phosphoribosyl)-5-formamido-4-imidazolecarboxamide <=> IMP. IMP + H2O <=> 1-(5'-Phosphoribosyl)-5-formamido-4-imidazolecarboxamide (R01127, EC 3.5.4.10). Catalysed by IMP cyclohydrolase: A3L08_06915.

[Deoxyribonucleotide biosynthesis, ADP/GDP/CDP/UDP => dATP/dGTP/dCTP/dUTP (module M00053, partly present)]
1. ADP <=> dADP. dADP + Thioredoxin disulfide + H2O <=> Thioredoxin + ADP (R02017, EC 1.17.4.1). Catalysed by ribonucleoside-diphosphate reductase alpha chain: A3L08_02945.
2. dADP <=> dATP. ATP + dADP <=> ADP + dATP (R01137, EC 2.7.4.6). Catalysed by nucleoside-diphosphate kinase: A3L08_08800.
3. New starting compound: GDP <=> dGDP. dGDP + Thioredoxin disulfide + H2O <=> GDP + Thioredoxin (R02019, EC 1.17.4.1). Catalysed by ribonucleoside-diphosphate reductase alpha chain: A3L08_02945.
4. dGDP <=> dGTP. ATP + dGDP <=> ADP + dGTP (R01857, EC 2.7.4.6). Catalysed by nucleoside-diphosphate kinase: A3L08_08800.
5. New starting compound: CDP <=> dCDP. dCDP + Thioredoxin disulfide + H2O <=> Thioredoxin + CDP (R02024, EC 1.17.4.1). Catalysed by ribonucleoside-diphosphate reductase alpha chain: A3L08_02945.
6. dCDP <=> dCTP. ATP + dCDP <=> ADP + dCTP (R02326, EC 2.7.4.6). Catalysed by nucleoside-diphosphate kinase: A3L08_08800.
7. New starting compound: UDP <=> dUDP. dUDP + Thioredoxin disulfide + H2O <=> Thioredoxin + UDP (R02018, EC 1.17.4.1). Catalysed by ribonucleoside-diphosphate reductase alpha chain: A3L08_02945.
8. dUDP <=> dUTP. ATP + dUDP <=> ADP + dUTP (R02331, EC 2.7.4.6). Catalysed by nucleoside-diphosphate kinase: A3L08_08800.

[Cobalamin biosynthesis, cobyrinate a,c-diamide => cobalamin (module M00122, partly present)]
1. Cob(II)yrinate a,c diamide <=> Adenosyl cobyrinate a,c diamide. 2 ATP + 2 Cob(II)yrinate a,c diamide + [Reduced NADPH---hemoprotein reductase] <=> 2 Triphosphate + 2 Adenosyl cobyrinate a,c diamide + [Oxidized NADPH---hemoprotein reductase] (R12184, EC 2.5.1.17). Catalysed by cob(I)alamin adenosyltransferase: A3L08_07120; cob(I)alamin adenosyltransferase: A3L08_01585.
2. Adenosyl cobyrinate a,c diamide <=> Adenosyl cobyrinate hexaamide. Adenosyl cobyrinate a,c diamide + 4 L-Glutamine + 4 ATP + 4 H2O <=> Adenosyl cobyrinate hexaamide + 4 L-Glutamate + 4 Orthophosphate + 4 ADP (R05225, EC 6.3.5.10). Catalysed by adenosylcobyric acid synthase: A3L08_05940.
3. Adenosyl cobyrinate hexaamide <=> Adenosyl cobinamide. ATP + Adenosyl cobyrinate hexaamide + (R)-1-Aminopropan-2-ol <=> ADP + Orthophosphate + Adenosyl cobinamide (R07302, EC 6.3.1.10). Catalysed by adenosylcobinamide-phosphate synthase: A3L08_05900.
4. Adenosyl cobinamide <=> Adenosyl cobinamide phosphate. Reaction R05221 or R06558. No gene is listed for this step.
* Alternative to steps 3-4: Adenosyl cobyrinate hexaamide <=> Adenosyl cobinamide phosphate. Adenosyl cobyrinate hexaamide + D-1-Aminopropan-2-ol O-phosphate + ATP <=> Adenosyl cobinamide phosphate + ADP + Orthophosphate (R06529, EC 6.3.1.10). Catalysed by adenosylcobinamide-phosphate synthase: A3L08_05900.
5. Adenosyl cobinamide phosphate <=> Adenosine-GDP-cobinamide. Adenosyl cobinamide phosphate + GTP <=> Adenosine-GDP-cobinamide + Diphosphate (R05222, EC 2.7.7.62). Catalysed by adenosylcobinamide-phosphate guanylyltransferase: A3L08_05925.
6. New starting compound: Dimethylbenzimidazole <=> N1-(5-Phospho-alpha-D-ribosyl)-5,6-dimethylbenzimidazole. Reaction R04148. No gene is listed for this step.
7. N1-(5-Phospho-alpha-D-ribosyl)-5,6-dimethylbenzimidazole <=> alpha-Ribazole. Reaction R04594. No gene is listed for this step.
8. Adenosine-GDP-cobinamide + alpha-Ribazole <=> Cobamide coenzyme. Cobamide coenzyme + GMP <=> Adenosine-GDP-cobinamide + alpha-Ribazole (R05223, EC 2.7.8.26). Catalysed by adenosylcobinamide-GDP ribazoletransferase: A3L08_05920.

[De novo pyrimidine biosynthesis, glutamine (+ PRPP) => UMP (module M00051, partly present)]
1. L-Glutamine <=> Carbamoyl phosphate. Reaction R00575. No gene is listed for this step.
2. Carbamoyl phosphate <=> N-Carbamoyl-L-aspartate. Carbamoyl phosphate + L-Aspartate <=> Orthophosphate + N-Carbamoyl-L-aspartate (R01397, EC 2.1.3.2). Catalysed by aspartate carbamoyltransferase catalytic subunit: A3L08_01080; aspartate carbamoyltransferase regulatory subunit: A3L08_01085.
3. N-Carbamoyl-L-aspartate <=> (S)-Dihydroorotate. (S)-Dihydroorotate + H2O <=> N-Carbamoyl-L-aspartate (R01993, EC 3.5.2.3). Catalysed by dihydroorotase: A3L08_02650.
